# One carbon pool by folate - Calothrix sp. PCC 6303
KEGG pathway calt00670
Organism: Calothrix sp. PCC 6303 (Prokaryotes > Bacteria > Cyanobacteriota > Calothrix)
Genes are placed on KEGG's reference pathway by orthology. The organism may not use every step.
Class: Metabolism > Metabolism of cofactors and vitamins

C1-unit interconversion, prokaryotes (module M00140, partly present):
1. Tetrahydrofolate <=> 5,10-Methylenetetrahydrofolate. 5,10-Methylenetetrahydrofolate + Glycine + H2O <=> Tetrahydrofolate + L-Serine (R00945, EC 2.1.2.1). Catalysed by glycine hydroxymethyltransferase: Cal6303_3219.
2. 5,10-Methylenetetrahydrofolate <=> 5,10-Methenyltetrahydrofolate. 5,10-Methylenetetrahydrofolate + NADP+ <=> 5,10-Methenyltetrahydrofolate + NADPH (R01220, EC 1.5.1.5). Catalysed by methylenetetrahydrofolate dehydrogenase (NADP+) / methenyltetrahydrofolate cyclohydrolase: Cal6303_3511.
3. 5,10-Methenyltetrahydrofolate <=> 10-Formyltetrahydrofolate. 5,10-Methenyltetrahydrofolate + H2O <=> 10-Formyltetrahydrofolate + H+ (R01655, EC 3.5.4.9). Catalysed by methylenetetrahydrofolate dehydrogenase (NADP+) / methenyltetrahydrofolate cyclohydrolase: Cal6303_3511.
4. 10-Formyltetrahydrofolate <=> Tetrahydrofolate. Reaction R00943. No gene is listed for this step.

Further reactions:
5-Methyltetrahydrofolate <=> Tetrahydrofolate. 5-Methyltetrahydrofolate + L-Homocysteine <=> Tetrahydrofolate + L-Methionine (R00946, EC 2.1.1.13). Catalysed by 5-methyltetrahydrofolate--homocysteine methyltransferase: Cal6303_3820.
Tetrahydrofolate <=> 5,10-Methylenetetrahydrofolate. [Protein]-S8-aminomethyldihydrolipoyllysine + Tetrahydrofolate <=> Dihydrolipoylprotein + 5,10-Methylenetetrahydrofolate + Ammonia (R04125, EC 2.1.2.10). Catalysed by glycine cleavage system T protein (aminomethyltransferase): Cal6303_3304.
5,10-Methylenetetrahydrofolate <=> Tetrahydrofolate. 5,10-Methylenetetrahydrofolate + dUMP + NADPH + H+ <=> Tetrahydrofolate + dTMP + NADP+ (R06613, EC 2.1.1.148). Catalysed by thymidylate synthase (FAD): Cal6303_1993.
5,10-Methylenetetrahydrofolate => 5-Methyltetrahydrofolate. 5-Methyltetrahydrofolate + NAD+ <=> 5,10-Methylenetetrahydrofolate + NADH + H+ (R07168, EC 1.5.1.54). Catalysed by methylenetetrahydrofolate reductase (NADH): Cal6303_1016.
5,10-Methenyltetrahydrofolate => Folinic acid. Folinic acid <=> 5,10-Methenyltetrahydrofolate + H2O (R02300, EC 2.1.2.10). Catalysed by glycine cleavage system T protein (aminomethyltransferase): Cal6303_3304.
Folinic acid => 5,10-Methenyltetrahydrofolate. ATP + Folinic acid + H+ <=> ADP + Orthophosphate + 5,10-Methenyltetrahydrofolate (R02301, EC 6.3.3.2). Catalysed by 5-formyltetrahydrofolate cyclo-ligase: Cal6303_1000.
5,10-Methenyltetrahydrofolate => Tetrahydrofolate. 5'-Phosphoribosylglycinamide + 5,10-Methenyltetrahydrofolate + H2O <=> 5'-Phosphoribosyl-N-formylglycinamide + Tetrahydrofolate (R04326, EC 2.1.2.2). Catalysed by phosphoribosylglycinamide formyltransferase 1: Cal6303_2012.
10-Formyltetrahydrofolate => Tetrahydrofolate. 10-Formyltetrahydrofolate + H2O <=> Formate + Tetrahydrofolate (R00944, EC 3.5.1.10). Catalysed by formyltetrahydrofolate deformylase: Cal6303_1461.
10-Formyltetrahydrofolate => Tetrahydrofolate. L-Methionyl-tRNA + 10-Formyltetrahydrofolate <=> Tetrahydrofolate + N-Formylmethionyl-tRNA (R03940, EC 2.1.2.9). Catalysed by methionyl-tRNA formyltransferase: Cal6303_3852.
10-Formyltetrahydrofolate <=> Tetrahydrofolate. 10-Formyltetrahydrofolate + 5'-Phosphoribosylglycinamide <=> Tetrahydrofolate + 5'-Phosphoribosyl-N-formylglycinamide (R04325, EC 2.1.2.2). Catalysed by phosphoribosylglycinamide formyltransferase 1: Cal6303_2012.
10-Formyltetrahydrofolate <=> Tetrahydrofolate. 10-Formyltetrahydrofolate + 1-(5'-Phosphoribosyl)-5-amino-4-imidazolecarboxamide <=> Tetrahydrofolate + 1-(5'-Phosphoribosyl)-5-formamido-4-imidazolecarboxamide (R04560, EC 2.1.2.3). Catalysed by phosphoribosylaminoimidazolecarboxamide formyltransferase / IMP cyclohydrolase: Cal6303_1492.

Modules complete in this genome:
Glycine cleavage system (M00621)
